A KEGG organism pathway
Organism: Streptococcus pneumoniae AP200 (serotype 11A) (Prokaryotes > Bacteria > Bacilli > Streptococcus)
The steps and any description are KEGG's general ones. This genome's genes are matched to them by orthology.

Reaction sequence 1:
1. alpha-D-Glucose => alpha-D-Glucose 6-phosphate. ATP + alpha-D-Glucose <=> ADP + alpha-D-Glucose 6-phosphate (R01786, EC 2.7.1.2). Catalysed by glucokinase: SPAP_0657.
2. alpha-D-Glucose 6-phosphate <=> D-Fructose 6-phosphate (R13199, EC 5.3.1.9). Catalysed by glucose-6-phosphate isomerase: SPAP_2117.
3. D-Fructose 6-phosphate => D-Fructose 1,6-bisphosphate. ATP + D-Fructose 6-phosphate <=> ADP + D-Fructose 1,6-bisphosphate (R00756, EC 2.7.1.11). Catalysed by 6-phosphofructokinase 1: SPAP_0925.
4. D-Fructose 1,6-bisphosphate <=> Glycerone phosphate + D-Glyceraldehyde 3-phosphate (R01068, EC 4.1.2.13). Catalysed by fructose-bisphosphate aldolase, class II: SPAP_0592.
5. Glycerone phosphate <=> D-Glyceraldehyde 3-phosphate. D-Glyceraldehyde 3-phosphate <=> Glycerone phosphate (R01015, EC 5.3.1.1). Catalysed by triosephosphate isomerase (TIM): SPAP_1595.
6. D-Glyceraldehyde 3-phosphate <=> 3-Phospho-D-glyceroyl phosphate. D-Glyceraldehyde 3-phosphate + Orthophosphate + NAD+ <=> 3-Phospho-D-glyceroyl phosphate + NADH + H+ (R01061, EC 1.2.1.12). Catalysed by glyceraldehyde 3-phosphate dehydrogenase (phosphorylating): SPAP_2040.
7. 3-Phospho-D-glyceroyl phosphate <=> 3-Phospho-D-glycerate. ATP + 3-Phospho-D-glycerate <=> ADP + 3-Phospho-D-glyceroyl phosphate (R01512, EC 2.7.2.3). Catalysed by phosphoglycerate kinase: SPAP_0501.
8. 3-Phospho-D-glycerate <=> 2-Phospho-D-glycerate. 2-Phospho-D-glycerate <=> 3-Phospho-D-glycerate (R01518, EC 5.4.2.11). Catalysed by 2,3-bisphosphoglycerate-dependent phosphoglycerate mutase: SPAP_1663.
9. 2-Phospho-D-glycerate <=> Phosphoenolpyruvate. 2-Phospho-D-glycerate <=> Phosphoenolpyruvate + H2O (R00658, EC 4.2.1.11). Catalysed by enolase 1/2/3: SPAP_1065.
10. Phosphoenolpyruvate => Pyruvate. ATP + Pyruvate <=> ADP + Phosphoenolpyruvate (R00200, EC 2.7.1.40). Catalysed by pyruvate kinase: SPAP_0926.

Reaction sequence 2:
1. beta-D-Glucose 6-phosphate => D-Glucono-1,5-lactone 6-phosphate. beta-D-Glucose 6-phosphate + NADP+ <=> D-Glucono-1,5-lactone 6-phosphate + NADPH + H+ (R02736, EC 1.1.1.363, 1.1.1.49). Catalysed by glucose-6-phosphate 1-dehydrogenase: SPAP_1267. Alternatively: beta-D-Glucose 6-phosphate + NAD+ <=> D-Glucono-1,5-lactone 6-phosphate + NADH + H+ (R10907, EC 1.1.1.363). Catalysed by glucose-6-phosphate 1-dehydrogenase: SPAP_1267.
2. D-Glucono-1,5-lactone 6-phosphate => 6-Phospho-D-gluconate. D-Glucono-1,5-lactone 6-phosphate + H2O <=> 6-Phospho-D-gluconate (R02035, EC 3.1.1.31). Catalysed by 6-phosphogluconolactonase: SPAP_1528.
3. 6-Phospho-D-gluconate => D-Ribulose 5-phosphate. 6-Phospho-D-gluconate + NADP+ <=> D-Ribulose 5-phosphate + CO2 + NADPH + H+ (R01528, EC 1.1.1.44). Catalysed by 6-phosphogluconate dehydrogenase: SPAP_0400. Alternatively: 6-Phospho-D-gluconate + NAD+ <=> D-Ribulose 5-phosphate + CO2 + NADH + H+ (R10221, EC 1.1.1.343). Catalysed by 6-phosphogluconate dehydrogenase: SPAP_0400.

Reaction sequence 3:
1. L-Serine => O-Acetyl-L-serine. L-Serine + Acetyl-CoA <=> O-Acetyl-L-serine + CoA (R00586, EC 2.3.1.30). Catalysed by serine O-acetyltransferase: SPAP_0580.
2. O-Acetyl-L-serine + Hydrogen sulfide => L-Cysteine. O-Acetyl-L-serine + Hydrogen sulfide <=> L-Cysteine + Acetate (R00897, EC 2.5.1.47). Catalysed by cysteine synthase: SPAP_2253.

Reaction sequence 4:
1. Acetyl-CoA <=> Acetyl phosphate. Acetyl-CoA + Orthophosphate <=> CoA + Acetyl phosphate (R00230, EC 2.3.1.8). Catalysed by phosphate acetyltransferase: SPAP_1093.
2. Acetyl phosphate <=> Acetate. ATP + Acetate <=> ADP + Acetyl phosphate (R00315, EC 2.7.2.1). Catalysed by acetate kinase: SPAP_2069.

Reaction sequence 5 (genes listed for only part of it):
1. beta-D-Glucose 6-phosphate => D-Glucono-1,5-lactone 6-phosphate. Reaction R02736 (SPAP_1267), as in step 1 of reaction sequence 2. Alternatively: Reaction R10907 (SPAP_1267), as in step 1 of reaction sequence 2.
2. D-Glucono-1,5-lactone 6-phosphate => 6-Phospho-D-gluconate. Reaction R02035 (SPAP_1528), as in step 2 of reaction sequence 2.
3. 6-Phospho-D-gluconate => D-Ribulose 5-phosphate. Reaction R01528 (SPAP_0400), as in step 3 of reaction sequence 2. Alternatively: Reaction R10221 (SPAP_0400), as in step 3 of reaction sequence 2.
4. D-Ribulose 5-phosphate <=> D-Xylulose 5-phosphate (R01529, EC 5.1.3.1). Catalysed by ribulose-phosphate 3-epimerase: SPAP_1993.
5. From the product of step 3: D-Ribulose 5-phosphate <=> D-Ribose 5-phosphate. D-Ribose 5-phosphate <=> D-Ribulose 5-phosphate (R01056, EC 5.3.1.6). Catalysed by ribose 5-phosphate isomerase A: SPAP_0796.
6. D-Ribose 5-phosphate + D-Xylulose 5-phosphate <=> Sedoheptulose 7-phosphate + D-Glyceraldehyde 3-phosphate. Sedoheptulose 7-phosphate + D-Glyceraldehyde 3-phosphate <=> D-Ribose 5-phosphate + D-Xylulose 5-phosphate (R01641, EC 2.2.1.1). Catalysed by transketolase: SPAP_2056, SPAP_2177, SPAP_2178.
7. Sedoheptulose 7-phosphate + D-Glyceraldehyde 3-phosphate <=> D-Erythrose 4-phosphate + D-Fructose 6-phosphate. Reaction R08575. No gene is listed for this step.
8. D-Erythrose 4-phosphate + D-Xylulose 5-phosphate <=> D-Fructose 6-phosphate + D-Glyceraldehyde 3-phosphate. D-Fructose 6-phosphate + D-Glyceraldehyde 3-phosphate <=> D-Erythrose 4-phosphate + D-Xylulose 5-phosphate (R01067, EC 2.2.1.1). Catalysed by transketolase: SPAP_2056, SPAP_2177, SPAP_2178.
9. D-Fructose 6-phosphate <=> alpha-D-Glucose 6-phosphate. Reaction R13199 (SPAP_2117), as in step 2 of reaction sequence 1.
10. alpha-D-Glucose 6-phosphate <=> beta-D-Glucose 6-phosphate (R02739, EC 5.3.1.9). Catalysed by glucose-6-phosphate isomerase: SPAP_2117.

Reaction sequence 6 (genes listed for only part of it):
1. D-Gluconic acid => 2-Dehydro-3-deoxy-D-gluconate. Reaction R01538. No gene is listed for this step.
2. 2-Dehydro-3-deoxy-D-gluconate => 2-Dehydro-3-deoxy-6-phospho-D-gluconate. ATP + 2-Dehydro-3-deoxy-D-gluconate <=> ADP + 2-Dehydro-3-deoxy-6-phospho-D-gluconate (R01541, EC 2.7.1.45). Catalysed by 2-dehydro-3-deoxygluconokinase: SPAP_0350.
3. 2-Dehydro-3-deoxy-6-phospho-D-gluconate <=> D-Glyceraldehyde 3-phosphate + Pyruvate (R05605, EC 4.1.2.14). Catalysed by 2-dehydro-3-deoxyphosphogluconate aldolase / (4S)-4-hydroxy-2-oxoglutarate aldolase: SPAP_0349.
4. D-Glyceraldehyde 3-phosphate <=> 3-Phospho-D-glyceroyl phosphate. Reaction R01061 (SPAP_2040), as in step 6 of reaction sequence 1.
5. 3-Phospho-D-glyceroyl phosphate <=> 3-Phospho-D-glycerate. Reaction R01512 (SPAP_0501), as in step 7 of reaction sequence 1.

Further reactions:
* Acetyl-CoA => Malonyl-CoA. ATP + Acetyl-CoA + HCO3- <=> ADP + Orthophosphate + Malonyl-CoA (R00742, EC 6.4.1.2). Catalysed by acetyl-CoA carboxylase, biotin carboxylase subunit: SPAP_0443; acetyl-CoA carboxylase carboxyl transferase subunit alpha: SPAP_0445; acetyl-CoA carboxylase carboxyl transferase subunit beta: SPAP_0444; acetyl-CoA carboxylase biotin carboxyl carrier protein: SPAP_0441.
* Phosphoenolpyruvate => Oxaloacetate. Orthophosphate + Oxaloacetate <=> H2O + Phosphoenolpyruvate + CO2 (R00345, EC 4.1.1.31). Catalysed by phosphoenolpyruvate carboxylase: SPAP_1127.
* D-Erythrose 4-phosphate + Glycerone phosphate => Sedoheptulose 1,7-bisphosphate. Sedoheptulose 1,7-bisphosphate <=> Glycerone phosphate + D-Erythrose 4-phosphate (R01829, EC 4.1.2.13). Catalysed by fructose-bisphosphate aldolase, class II: SPAP_0592.
* Glycine => L-Serine. 5,10-Methylenetetrahydrofolate + Glycine + H2O <=> Tetrahydrofolate + L-Serine (R00945, EC 2.1.2.1). Catalysed by glycine hydroxymethyltransferase: SPAP_1174.
* Glycine => Ammonia. Glycine + Tetrahydrofolate + NAD+ <=> 5,10-Methylenetetrahydrofolate + Ammonia + CO2 + NADH + H+ (R01221, EC 1.4.1.27). Catalysed by dihydrolipoyl dehydrogenase: SPAP_1053.
* Formate + Tetrahydrofolate => 10-Formyltetrahydrofolate. Tetrahydrofolate + Formate + ATP <=> ADP + Orthophosphate + 10-Formyltetrahydrofolate (R00943, EC 6.3.4.3). Catalysed by formate--tetrahydrofolate ligase: SPAP_1254.
* 10-Formyltetrahydrofolate => 5,10-Methenyltetrahydrofolate. 5,10-Methenyltetrahydrofolate + H2O <=> 10-Formyltetrahydrofolate + H+ (R01655, EC 3.5.4.9). Catalysed by methylenetetrahydrofolate dehydrogenase (NADP+) / methenyltetrahydrofolate cyclohydrolase: SPAP_0794.
* 5,10-Methenyltetrahydrofolate => 5,10-Methylenetetrahydrofolate. 5,10-Methylenetetrahydrofolate + NADP+ <=> 5,10-Methenyltetrahydrofolate + NADPH (R01220, EC 1.5.1.5). Catalysed by methylenetetrahydrofolate dehydrogenase (NADP+) / methenyltetrahydrofolate cyclohydrolase: SPAP_0794.
* 5,10-Methylenetetrahydrofolate => 5-Methyltetrahydrofolate. 5-Methyltetrahydrofolate + NAD+ <=> 5,10-Methylenetetrahydrofolate + NADH + H+ (R07168, EC 1.5.1.54). Catalysed by methylenetetrahydrofolate reductase (NADH): SPAP_0578.
* Dihydrolipoylprotein => Lipoylprotein. Dihydrolipoylprotein + NAD+ <=> Lipoylprotein + NADH + H+ (R03815, EC 1.8.1.4). Catalysed by dihydrolipoyl dehydrogenase: SPAP_1053.
* O-Phospho-L-serine => L-Serine. O-Phospho-L-serine + H2O <=> L-Serine + Orthophosphate (R00582, EC 3.1.3.3). Catalysed by phosphoserine phosphatase: SPAP_1068, SPAP_1069.
* D-Ribose 5-phosphate <=> 5-Phospho-alpha-D-ribose 1-diphosphate. ATP + D-Ribose 5-phosphate <=> AMP + 5-Phospho-alpha-D-ribose 1-diphosphate (R01049, EC 2.7.6.1). Catalysed by ribose-phosphate pyrophosphokinase: SPAP_0079, SPAP_1098.
* Pyruvate => Acetyl-CoA. Pyruvate + CoA + NAD+ <=> Acetyl-CoA + CO2 + NADH + H+ (R00209, EC 1.2.1.104). Catalysed by pyruvate dehydrogenase E1 component subunit alpha: SPAP_1050; pyruvate dehydrogenase E1 component subunit beta: SPAP_1051; dihydrolipoyl dehydrogenase: SPAP_1053; pyruvate dehydrogenase E2 component (dihydrolipoyllysine-residue acetyltransferase): SPAP_1052.
* D-Glyceraldehyde 3-phosphate => 3-Phospho-D-glycerate. D-Glyceraldehyde 3-phosphate + NADP+ + H2O <=> 3-Phospho-D-glycerate + NADPH + H+ (R01058, EC 1.2.1.9). Catalysed by glyceraldehyde-3-phosphate dehydrogenase (NADP+): SPAP_1074.
* 2-Oxoglutarate => Succinyl-CoA. 2-Oxoglutarate + CoA + NAD+ <=> Succinyl-CoA + CO2 + NADH + H+ (R08549, EC 1.2.1.105). Catalysed by dihydrolipoyl dehydrogenase: SPAP_1053.
* alpha-D-Glucose 6-phosphate <=> beta-D-Fructose 6-phosphate (R02740, EC 5.3.1.9). Catalysed by glucose-6-phosphate isomerase: SPAP_2117.
* L-Serine => Ammonia + Pyruvate. L-Serine <=> Pyruvate + Ammonia (R00220, EC 4.3.1.17, 4.3.1.19). Catalysed by L-serine dehydratase: SPAP_0147, SPAP_0148; threonine dehydratase: SPAP_0464.
* Ammonia => Carbamoyl phosphate. ATP + Ammonia + HCO3- <=> ADP + Carbamoyl phosphate + H2O (R00150, EC 2.7.2.2). Catalysed by carbamate kinase: SPAP_2199.

The pathway described above: Carbon metabolism - Streptococcus pneumoniae AP200 (serotype 11A)
KEGG pathway snp01200
Class: Pathway map

Modules complete in this genome:
* Cysteine biosynthesis, serine => cysteine (M00021)
* Glycolysis, core module involving three-carbon compounds (M00002)
* PRPP biosynthesis, ribose-5P => PRPP (M00005)
* Pentose phosphate pathway, oxidative phase, glucose-6P => ribulose-5P (M00006)
* Glycolysis (Embden-Meyerhof pathway), glucose => pyruvate (M00001)
* Phosphate acetyltransferase-acetate kinase pathway, acetyl-CoA => acetate (M00579)
* Pyruvate oxidation, pyruvate => acetyl-CoA (M00307)
